Other function in Bacillus subtilis subsp. subtilis str. 168
Subsystem of Mergem of iYO844 translated to bigg (mergem v1.1.0) (felipeg210303/B.-subtilis-FBA), a genome-scale metabolic model of Bacillus subtilis subsp. subtilis str. 168. It holds 4 reactions and 6 genes.
The model file names no subsystems; reactions are grouped by the subsystem or pathway that their identifiers have in BiGG, VMH, KEGG or MetaCyc, so a group may be only a fragment of its pathway.

- 2,3-Dihydrodipicolinate + NAD+ -> Dipicolinate + H+ + NADH in the cytosol. Dipicolinate synthase (EC 1.3.1), encoded by spoVFA [BSU16730] and spoVFB [BSU16740].
- H2O + Penicillin <-> H+ + Penicilloic acid in the cytosol. Beta lactamase (EC 3.5.2.6), encoded by penP [BSU18800] or ybxI [BSU02090].
- 10-Formyltetrahydrofolate + L-Methionyl-tRNA (Met) -> N-Formylmethionyl-tRNA + 5,6,7,8-Tetrahydrofolate in the cytosol. Methionyl tRNA formyltransferase (EC 2.1.2.9), encoded by fmt [BSU15730].
- H2O + H+ + Penicillin -> 6 Aminopenicillanate + Formate in the cytosol. Penicillin acylase, encoded by yxeI [BSU39540].